Lactobacillus panis DSM 6035 (Tjmoutinho/Lactobacillus): Benzoate degradation
Organism: Limosilactobacillus panis DSM 6035
3 reactions and 2 genes.
The model file names no subsystems; reactions are grouped by the subsystem or pathway that their identifiers have in BiGG, VMH, KEGG or MetaCyc, so a group may be only a fragment of its pathway.

reaction | equation | compartment | EC | gene rule | PMID
rxn01452_c: (S)-3-Hydroxybutanoyl-CoA:NADP+ oxidoreductase | NADP + (S)-3-Hydroxybutyryl-CoA <-> NADPH + H+ + Acetoacetyl-CoA | cytosol | 1.1.1.157 | 1423782_._4_._peg_._612 or 1423782_._4_._peg_._612 | -
rxn02483_c: 4-Carboxymuconolactone carboxy-lyase | H+ + 4-Carboxymuconolactone -> CO2 + 3-oxoadipate-enol-lactone | cytosol | 4.1.1.44 | 1423782_._4_._peg_._1952 | -
rxn00963_c: 4-hydroxybenzoate,NADPH:oxygen oxidoreductase (1-hydroxylating, decarboxylating) | H2O + NADP + CO2 + Quinol -> NADPH + O2 + 2 H+ + 4-Hydroxybenzoate | cytosol | 1.14.13.64 | - | -

Genes: 1423782_._4_._peg_._612, 1423782_._4_._peg_._1952